flavin biosynthesis III (fungi) in an organism or community that the file does not name
Subsystem of 376_genome (pavan-kumar-s/community_modelling), a genome-scale metabolic model of an organism or community that the file does not name. It holds 6 reactions and 4 genes.

reaction | equation | compartment | EC | gene rule | PMID
GTP 7,8-8,9-dihydrolase (diphosphate-forming) | 3 H2O + GTP → 3 H+ + PPi + Formate + 2,5-Diamino-6-(5'-phosphoribosylamino)-4-pyrimidineone | cytosol | 3.5.4.25 | NODE_1_1490668_1491864 | -
2,5-Diamino-6-hydroxy-4-(5-phosphoribosylamino)-pyrimidine 2-aminohydrolase | H+ + H2O + 2,5-Diamino-6-(5'-phosphoribosylamino)-4-pyrimidineone → NH3 + 5-Amino-6--5-phosphoribosylaminouracil | cytosol | 3.5.4.26 | NODE_1_1284872_1283913 | -
D-ribulose 5-phosphate formate-lyase (L-3,4-dihydroxybutan-2-one 4-phosphate-forming) | D-Ribulose5-phosphate → H+ + Formate + 3-4-dihydroxy-2-butanone4-phosphate | cytosol | 4.1.99.12 | NODE_1_1490668_1491864 | -
5-amino-6-(D-ribitylamino)uracil butanedionetransferase | 4--1-D-Ribitylamino-5-aminouracil + 3-4-dihydroxy-2-butanone4-phosphate ⇌ H+ + 2 H2O + Phosphate + 6-7-Dimethyl-8--1-D-ribityllumazine | cytosol | 2.5.1.78 | NODE_2_870802_871293 | -
2,5-diamino-6-ribitylamino-4(3H)-pyrimidinone 5'-phosphate deaminase | H+ + H2O + 2,5-diamino-6-ribitylamino-4(3H)-pyrimidinone 5'-phosphate → NH3 + 5-Amino-6--5-phosphoribitylaminouracil | cytosol | 3.5.4.26 | NODE_1_1284872_1283913 | -
pyrimidine phosphatase | H2O + 5-Amino-6--5-phosphoribitylaminouracil → Phosphate + 4--1-D-Ribitylamino-5-aminouracil | cytosol | 3.1.3.104 | NODE_4_73728_74339 | -